AGORA2 Escherichia coli O104 H4 str 2009EL 2071: Transport, periplasmatic (part 2 of 6)
Organism: Escherichia coli O104 H4 str 2009EL 2071
1164 reactions.

reaction | equation | compartment | EC | gene rule | PMID
L-alanyl-L-glutamine transport via ABC system, periplasmatic | L-alanyl-L-glutamine [periplasm] + ATP [cytosol] + Water [cytosol] → ADP [cytosol] + L-alanyl-L-glutamine [cytosol] + proton [cytosol] + hydrogenphosphate [cytosol] | several | - | - | -
L-alanyl-L-glutamate diffusion extracellular to periplasm | L-alanyl-L-glutamate [extracellular space] ⇌ L-alanyl-L-glutamate [periplasm] | several | - | - | -
L-alanyl-L-glutamate transport via ABC system, periplasmatic | L-alanyl-L-glutamate [periplasm] + ATP [cytosol] + Water [cytosol] → ADP [cytosol] + L-alanyl-L-glutamate [cytosol] + proton [cytosol] + hydrogenphosphate [cytosol] | several | - | - | -
L-alanylglycine diffusion extracellular to periplasm | L-alanylglycine [extracellular space] ⇌ L-alanylglycine [periplasm] | several | - | - | -
L-alanylglycine transport via ABC system, periplasmatic | L-alanylglycine [periplasm] + ATP [cytosol] + Water [cytosol] → ADP [cytosol] + L-alanylglycine [cytosol] + proton [cytosol] + hydrogenphosphate [cytosol] | several | - | - | -
L-alanyl-L-histidine diffusion extracellular to periplasm | L-alanyl-L-histidine [extracellular space] ⇌ L-alanyl-L-histidine [periplasm] | several | - | - | -
L-alanyl-L-histidine transport via ABC system, periplasmatic | L-alanyl-L-histidine [periplasm] + ATP [cytosol] + Water [cytosol] → ADP [cytosol] + L-alanyl-L-histidine [cytosol] + proton [cytosol] + hydrogenphosphate [cytosol] | several | - | - | -
L-alanyl-L-leucine diffusion extracellular to periplasm | L-alanyl-L-leucine [extracellular space] ⇌ L-alanyl-L-leucine [periplasm] | several | - | - | -
L-alanyl-L-leucine transport via ABC system, periplasmatic | L-alanyl-L-leucine [periplasm] + ATP [cytosol] + Water [cytosol] → ADP [cytosol] + L-alanyl-L-leucine [cytosol] + proton [cytosol] + hydrogenphosphate [cytosol] | several | - | - | -
L-alanyl-L-threonine diffusion extracellular to periplasm | L-alanyl-L-threonine [extracellular space] ⇌ L-alanyl-L-threonine [periplasm] | several | - | - | -
L-alanyl-L-threonine transport via ABC system, periplasmatic | L-alanyl-L-threonine [periplasm] + ATP [cytosol] + Water [cytosol] → ADP [cytosol] + L-alanyl-L-threonine [cytosol] + proton [cytosol] + hydrogenphosphate [cytosol] | several | - | - | -
D-alanine diffusion extracellular to periplasm | D-alanine [extracellular space] ⇌ D-alanine [periplasm] | several | - | - | -
D-Alanine Transport via Proton Symport, periplasmatic | D-alanine [periplasm] + proton [periplasm] ⇌ D-alanine [cytosol] + proton [cytosol] | several | - | - | -
L-alanine diffusion extracellular to periplasm | L-alanine [extracellular space] ⇌ L-alanine [periplasm] | several | - | - | -
Transport of Alanine via Pat4, periplasmatic | L-alanine [periplasm] ⇌ L-alanine [cytosol] | several | - | - | -
L-alanine transport in via proton symport, periplasmatic | L-alanine [periplasm] + proton [periplasm] → L-alanine [cytosol] + proton [cytosol] | several | - | - | -
Allantoin diffusion extracellular to periplasm | Allantoin [extracellular space] ⇌ Allantoin [periplasm] | several | - | - | -
Allatoin transport in via proton symport, periplasmatic | Allantoin [periplasm] + proton [periplasm] ⇌ Allantoin [cytosol] + proton [cytosol] | several | - | - | -
4-Hydroxyalprazolam Glucuronide diffusion extracellular to periplasm | 4-Hydroxyalprazolam Glucuronide [extracellular space] ⇌ 4-Hydroxyalprazolam Glucuronide [periplasm] | several | - | - | -
Glucuronate transport in via proton symport 4-Hydroxyalprazolam Glucuronide, periplasmatic | 4-Hydroxyalprazolam Glucuronide [periplasm] + proton [periplasm] → 4-Hydroxyalprazolam Glucuronide [cytosol] + proton [cytosol] | several | - | - | -
beta-glucuronidase reaction product export 4-Hydroxyalprazolam, periplasmatic | 4-Hydroxyalprazolam [cytosol] → 4-Hydroxyalprazolam [periplasm] | several | - | - | -
4-Hydroxyalprazolam diffusion extracellular to periplasm | 4-Hydroxyalprazolam [extracellular space] ⇌ 4-Hydroxyalprazolam [periplasm] | several | - | - | -
Alpha-Hydroxyalprazolam Glucuronide diffusion extracellular to periplasm | Alpha-Hydroxyalprazolam Glucuronide [extracellular space] ⇌ Alpha-Hydroxyalprazolam Glucuronide [periplasm] | several | - | - | -
Glucuronate transport in via proton symport Alpha-Hydroxyalprazolam Glucuronide, periplasmatic | Alpha-Hydroxyalprazolam Glucuronide [periplasm] + proton [periplasm] → Alpha-Hydroxyalprazolam Glucuronide [cytosol] + proton [cytosol] | several | - | - | -
beta-glucuronidase reaction product export Alpha-Hydroxyalprazolam, periplasmatic | Alpha-Hydroxyalprazolam [cytosol] → Alpha-Hydroxyalprazolam [periplasm] | several | - | - | -
Alpha-Hydroxyalprazolam diffusion extracellular to periplasm | Alpha-Hydroxyalprazolam [extracellular space] ⇌ Alpha-Hydroxyalprazolam [periplasm] | several | - | - | -
Desmethylalfentanil Glucuronide (AM14 Glucuronide) diffusion extracellular to periplasm | Desmethylalfentanil Glucuronide (AM14 Glucuronide) [extracellular space] ⇌ Desmethylalfentanil Glucuronide (AM14 Glucuronide) [periplasm] | several | - | - | -
Glucuronate transport in via proton symport Desmethylalfentanil Glucuronide (AM14 Glucuronide), periplasmatic | Desmethylalfentanil Glucuronide (AM14 Glucuronide) [periplasm] + proton [periplasm] → Desmethylalfentanil Glucuronide (AM14 Glucuronide) [cytosol] + proton [cytosol] | several | - | - | -
beta-glucuronidase reaction product export Desmethylalfentanil (AM14), periplasmatic | Desmethylalfentanil (AM14) [cytosol] → Desmethylalfentanil (AM14) [periplasm] | several | - | - | -
Desmethylalfentanil (AM14) diffusion extracellular to periplasm | Desmethylalfentanil (AM14) [extracellular space] ⇌ Desmethylalfentanil (AM14) [periplasm] | several | - | - | -
beta-glucuronidase reaction product export AM1c (cyclosporine), periplasmatic | AM1c (cyclosporine) [cytosol] → AM1c (cyclosporine) [periplasm] | several | - | - | -
AM1c (cyclosporine) diffusion extracellular to periplasm | AM1c (cyclosporine) [extracellular space] ⇌ AM1c (cyclosporine) [periplasm] | several | - | - | -
AM1c-glucuronide (cyclosporine) diffusion extracellular to periplasm | AM1c-glucuronide (cyclosporine) [extracellular space] ⇌ AM1c-glucuronide (cyclosporine) [periplasm] | several | - | - | -
Glucuronate transport in via proton symport AM1c-glucuronide (cyclosporine), periplasmatic | AM1c-glucuronide (cyclosporine) [periplasm] + proton [periplasm] → AM1c-glucuronide (cyclosporine) [cytosol] + proton [cytosol] | several | - | - | -
N-(4-Hydroxyphenyl)Propanamide Glucuronide (AM5 Glucuronide) diffusion extracellular to periplasm | N-(4-Hydroxyphenyl)Propanamide Glucuronide (AM5 Glucuronide) [extracellular space] ⇌ N-(4-Hydroxyphenyl)Propanamide Glucuronide (AM5 Glucuronide) [periplasm] | several | - | - | -
Glucuronate transport in via proton symport N-(4-Hydroxyphenyl)Propanamide Glucuronide (AM5 Glucuronide), periplasmatic | N-(4-Hydroxyphenyl)Propanamide Glucuronide (AM5 Glucuronide) [periplasm] + proton [periplasm] → N-(4-Hydroxyphenyl)Propanamide Glucuronide (AM5 Glucuronide) [cytosol] + proton [cytosol] | several | - | - | -
beta-glucuronidase reaction product export N-(4-Hydroxyphenyl)Propanamide (AM5), periplasmatic | N-(4-Hydroxyphenyl)Propanamide (AM5) [cytosol] → N-(4-Hydroxyphenyl)Propanamide (AM5) [periplasm] | several | - | - | -
N-(4-Hydroxyphenyl)Propanamide (AM5) diffusion extracellular to periplasm | N-(4-Hydroxyphenyl)Propanamide (AM5) [extracellular space] ⇌ N-(4-Hydroxyphenyl)Propanamide (AM5) [periplasm] | several | - | - | -
Desmethylnoralfentanil Glucuronide (AM6 Glucuronide) diffusion extracellular to periplasm | Desmethylnoralfentanil Glucuronide (AM6 Glucuronide) [extracellular space] ⇌ Desmethylnoralfentanil Glucuronide (AM6 Glucuronide) [periplasm] | several | - | - | -
Glucuronate transport in via proton symport Desmethylnoralfentanil Glucuronide (AM6 Glucuronide), periplasmatic | Desmethylnoralfentanil Glucuronide (AM6 Glucuronide) [periplasm] + proton [periplasm] → Desmethylnoralfentanil Glucuronide (AM6 Glucuronide) [cytosol] + proton [cytosol] | several | - | - | -
beta-glucuronidase reaction product export Desmethylnoralfentanil (AM6), periplasmatic | Desmethylnoralfentanil (AM6) [cytosol] → Desmethylnoralfentanil (AM6) [periplasm] | several | - | - | -
Desmethylnoralfentanil (AM6) diffusion extracellular to periplasm | Desmethylnoralfentanil (AM6) [extracellular space] ⇌ Desmethylnoralfentanil (AM6) [periplasm] | several | - | - | -
Carboxylamiodarone Glucuronide (M19) diffusion extracellular to periplasm | Carboxylamiodarone Glucuronide (M19) [extracellular space] ⇌ Carboxylamiodarone Glucuronide (M19) [periplasm] | several | - | - | -
Glucuronate transport in via proton symport Carboxylamiodarone Glucuronide (M19), periplasmatic | Carboxylamiodarone Glucuronide (M19) [periplasm] + proton [periplasm] → Carboxylamiodarone Glucuronide (M19) [cytosol] + proton [cytosol] | several | - | - | -
beta-glucuronidase reaction product export Carboxylamiodarone (M12), periplasmatic | Carboxylamiodarone (M12) [cytosol] → Carboxylamiodarone (M12) [periplasm] | several | - | - | -
Carboxylamiodarone (M12) diffusion extracellular to periplasm | Carboxylamiodarone (M12) [extracellular space] ⇌ Carboxylamiodarone (M12) [periplasm] | several | - | - | -
Amiodarone Glucuronide (M16) diffusion extracellular to periplasm | Amiodarone Glucuronide (M16) [extracellular space] ⇌ Amiodarone Glucuronide (M16) [periplasm] | several | - | - | -
Glucuronate transport in via proton symport Amiodarone Glucuronide (M16), periplasmatic | Amiodarone Glucuronide (M16) [periplasm] + proton [periplasm] → Amiodarone Glucuronide (M16) [cytosol] + proton [cytosol] | several | - | - | -
beta-glucuronidase reaction product export Amiodarone, periplasmatic | Amiodarone [cytosol] → Amiodarone [periplasm] | several | - | - | -
Amiodarone diffusion extracellular to periplasm | Amiodarone [extracellular space] ⇌ Amiodarone [periplasm] | several | - | - | -
Amantadine M6 Glucuronide diffusion extracellular to periplasm | Amantadine M6 Glucuronide [extracellular space] ⇌ Amantadine M6 Glucuronide [periplasm] | several | - | - | -
Glucuronate transport in via proton symport Amantadine M6 Glucuronide, periplasmatic | Amantadine M6 Glucuronide [periplasm] + proton [periplasm] → Amantadine M6 Glucuronide [cytosol] + proton [cytosol] | several | - | - | -
beta-glucuronidase reaction product export Oxidation Product Of M3 M6, periplasmatic | Oxidation Product Of M3 M6 [cytosol] → Oxidation Product Of M3 M6 [periplasm] | several | - | - | -
Oxidation Product Of M3 M6 diffusion extracellular to periplasm | Oxidation Product Of M3 M6 [extracellular space] ⇌ Oxidation Product Of M3 M6 [periplasm] | several | - | - | -
4-Aminobenzoylglycine Glucuronide diffusion extracellular to periplasm | 4-Aminobenzoylglycine Glucuronide [extracellular space] ⇌ 4-Aminobenzoylglycine Glucuronide [periplasm] | several | - | - | -
Glucuronate transport in via proton symport 4-Aminobenzoylglycine Glucuronide, periplasmatic | 4-Aminobenzoylglycine Glucuronide [periplasm] + proton [periplasm] → 4-Aminobenzoylglycine Glucuronide [cytosol] + proton [cytosol] | several | - | - | -
beta-glucuronidase reaction product export 4-Aminobenzoylglycine, periplasmatic | 4-Aminobenzoylglycine [cytosol] → 4-Aminobenzoylglycine [periplasm] | several | - | - | -
4-Aminobenzoylglycine diffusion extracellular to periplasm | 4-Aminobenzoylglycine [extracellular space] ⇌ 4-Aminobenzoylglycine [periplasm] | several | - | - | -
7-Amino Nitrozepam diffusion extracellular to periplasm | 7-Amino Nitrozepam [extracellular space] ⇌ 7-Amino Nitrozepam [periplasm] | several | - | - | -
L-arabinose diffusion extracellular to periplasm | L-arabinose [extracellular space] ⇌ L-arabinose [periplasm] | several | - | - | -
L-arabinose transport via ABC system, periplasmatic | L-arabinose [periplasm] + ATP [cytosol] + Water [cytosol] → ADP [cytosol] + L-arabinose [cytosol] + proton [cytosol] + hydrogenphosphate [cytosol] | several | 3.6.3.17 | - | -
L-arabinose transport via proton symport, periplasmatic | L-arabinose [periplasm] + proton [periplasm] ⇌ L-arabinose [cytosol] + proton [cytosol] | several | - | - | -
Arbutin diffusion extracellular to periplasm | Arbutin [extracellular space] ⇌ Arbutin [periplasm] | several | - | - | -
arbutin transport via PEP:Pyr PTS, periplasmatic | Arbutin [periplasm] + Phosphoenolpyruvate [cytosol] → Arbutin 6-phosphate [cytosol] + Pyruvate [cytosol] | several | - | - | -
L-arginine diffusion extracellular to periplasm | L-arginine [extracellular space] ⇌ L-arginine [periplasm] | several | - | - | -
Y+Lat2 Utilized Transport, periplasmatic | L-arginine [periplasm] + Ornithine [cytosol] ⇌ L-arginine [cytosol] + Ornithine [periplasm] | several | - | - | -
ornithine transport via ABC system, periplasmatic | ATP [cytosol] + Water [cytosol] + Ornithine [periplasm] → ADP [cytosol] + proton [cytosol] + Ornithine [cytosol] + hydrogenphosphate [cytosol] | several | 3.6.3.21 | - | -
putrescine/ornithine antiporter, periplasmatic | Ornithine [cytosol] + Putrescine [periplasm] ⇌ Ornithine [periplasm] + Putrescine [cytosol] | several | - | - | -
Ornithine diffusion extracellular to periplasm | Ornithine [extracellular space] ⇌ Ornithine [periplasm] | several | - | - | -
putrescine excretion (cytosol to extracellular), periplasmatic | Putrescine [cytosol] → Putrescine [periplasm] | several | - | - | -
Putrescine-ABC transport, periplasmatic | ATP [cytosol] + Water [cytosol] + Putrescine [periplasm] → ADP [cytosol] + proton [cytosol] + hydrogenphosphate [cytosol] + Putrescine [cytosol] | several | 3.6.3.31 | - | -
putrescine transport in via proton symport, periplasmatic | proton [periplasm] + Putrescine [periplasm] → proton [cytosol] + Putrescine [cytosol] | several | - | - | -
Putrescine diffusion extracellular to periplasm | Putrescine [extracellular space] ⇌ Putrescine [periplasm] | several | - | - | -
L-asparagine diffusion extracellular to periplasm | L-asparagine [extracellular space] ⇌ L-asparagine [periplasm] | several | - | - | -
L-asparagine reversible transport via proton symport, periplasmatic | L-asparagine [periplasm] + proton [periplasm] ⇌ L-asparagine [cytosol] + proton [cytosol] | several | - | - | -
arsenite diffusion extracellular to periplasm | arsenite [extracellular space] ⇌ arsenite [periplasm] | several | - | - | -
arsenite transport via diffusion, periplasmatic | arsenite [periplasm] ⇌ arsenite [cytosol] | several | - | - | -
arsenate diffusion extracellular to periplasm | arsenate [extracellular space] ⇌ arsenate [periplasm] | several | - | - | -
Arsenate transport via permease, periplasmatic | arsenate [periplasm] ⇌ arsenate [cytosol] | several | - | - | -
L-aspartate diffusion extracellular to periplasm | L-aspartate [extracellular space] ⇌ L-aspartate [periplasm] | several | - | - | -
L-aspartate transport via ABC system, periplasmatic | L-aspartate [periplasm] + ATP [cytosol] + Water [cytosol] → ADP [cytosol] + L-aspartate [cytosol] + proton [cytosol] + hydrogenphosphate [cytosol] | several | 3.6.3.21 | - | -
Aspartate transport via proton symport (2 H) irreversible, periplasmatic | L-aspartate [periplasm] + 2 proton [periplasm] → L-aspartate [cytosol] + 2 proton [cytosol] | several | - | - | -
L-asparate transport via proton symport (3 H), periplasmatic | L-aspartate [periplasm] + 3 proton [periplasm] → L-aspartate [cytosol] + 3 proton [cytosol] | several | - | - | -
beta-glucuronidase reaction product export atorvastatin-acid, periplasmatic | atorvastatin-acid [cytosol] → atorvastatin-acid [periplasm] | several | - | - | -
atorvastatin-acid diffusion extracellular to periplasm | atorvastatin-acid [extracellular space] ⇌ atorvastatin-acid [periplasm] | several | - | - | -
atorvastatin-acyl-glucuronide / G2 diffusion extracellular to periplasm | atorvastatin-acyl-glucuronide / G2 [extracellular space] ⇌ atorvastatin-acyl-glucuronide / G2 [periplasm] | several | - | - | -
Glucuronate transport in via proton symport atorvastatin-acyl-glucuronide / G2, periplasmatic | atorvastatin-acyl-glucuronide / G2 [periplasm] + proton [periplasm] → atorvastatin-acyl-glucuronide / G2 [cytosol] + proton [cytosol] | several | - | - | -
atorvastatin-ether-glucuronide -G1 diffusion extracellular to periplasm | atorvastatin-ether-glucuronide -G1 [extracellular space] ⇌ atorvastatin-ether-glucuronide -G1 [periplasm] | several | - | - | -
Glucuronate transport in via proton symport atorvastatin-ether-glucuronide -G1, periplasmatic | atorvastatin-ether-glucuronide -G1 [periplasm] + proton [periplasm] → atorvastatin-ether-glucuronide -G1 [cytosol] + proton [cytosol] | several | - | - | -
atorvastatin-lactone-ether-glucuronide / G3 diffusion extracellular to periplasm | atorvastatin-lactone-ether-glucuronide / G3 [extracellular space] ⇌ atorvastatin-lactone-ether-glucuronide / G3 [periplasm] | several | - | - | -
Glucuronate transport in via proton symport atorvastatin-lactone-ether-glucuronide / G3, periplasmatic | atorvastatin-lactone-ether-glucuronide / G3 [periplasm] + proton [periplasm] → atorvastatin-lactone-ether-glucuronide / G3 [cytosol] + proton [cytosol] | several | - | - | -
beta-glucuronidase reaction product export atorvastatin-lactone, periplasmatic | atorvastatin-lactone [cytosol] → atorvastatin-lactone [periplasm] | several | - | - | -
atorvastatin-lactone diffusion extracellular to periplasm | atorvastatin-lactone [extracellular space] ⇌ atorvastatin-lactone [periplasm] | several | - | - | -
Bis-(P-Hydroxy-Phenyl)-Pyridyl-2-Methane Glucuronide diffusion extracellular to periplasm | Bis-(P-Hydroxy-Phenyl)-Pyridyl-2-Methane Glucuronide [extracellular space] ⇌ Bis-(P-Hydroxy-Phenyl)-Pyridyl-2-Methane Glucuronide [periplasm] | several | - | - | -
Glucuronate transport in via proton symport Bis-(P-Hydroxy-Phenyl)-Pyridyl-2-Methane Glucuronide, periplasmatic | Bis-(P-Hydroxy-Phenyl)-Pyridyl-2-Methane Glucuronide [periplasm] + proton [periplasm] → Bis-(P-Hydroxy-Phenyl)-Pyridyl-2-Methane Glucuronide [cytosol] + proton [cytosol] | several | - | - | -
beta-glucuronidase reaction product export (Bis-(P-Hydroxyphenyl)-Pyridyl-2-Methane, periplasmatic | (Bis-(P-Hydroxyphenyl)-Pyridyl-2-Methane [cytosol] → (Bis-(P-Hydroxyphenyl)-Pyridyl-2-Methane [periplasm] | several | - | - | -
(Bis-(P-Hydroxyphenyl)-Pyridyl-2-Methane diffusion extracellular to periplasm | (Bis-(P-Hydroxyphenyl)-Pyridyl-2-Methane [extracellular space] ⇌ (Bis-(P-Hydroxyphenyl)-Pyridyl-2-Methane [periplasm] | several | - | - | -
beta-glucuronidase reaction product export BILR 355, periplasmatic | BILR 355 [cytosol] → BILR 355 [periplasm] | several | - | - | -
BILR 355 diffusion extracellular to periplasm | BILR 355 [extracellular space] ⇌ BILR 355 [periplasm] | several | - | - | -
BILR M10 diffusion extracellular to periplasm | BILR M10 [extracellular space] ⇌ BILR M10 [periplasm] | several | - | - | -
Glucuronate transport in via proton symport BILR M10, periplasmatic | BILR M10 [periplasm] + proton [periplasm] → BILR M10 [cytosol] + proton [cytosol] | several | - | - | -
BILR M12 diffusion extracellular to periplasm | BILR M12 [extracellular space] ⇌ BILR M12 [periplasm] | several | - | - | -
Glucuronate transport in via proton symport BILR M12, periplasmatic | BILR M12 [periplasm] + proton [periplasm] → BILR M12 [cytosol] + proton [cytosol] | several | - | - | -
beta-glucuronidase reaction product export BILR M14, periplasmatic | BILR M14 [cytosol] → BILR M14 [periplasm] | several | - | - | -
BILR M14 diffusion extracellular to periplasm | BILR M14 [extracellular space] ⇌ BILR M14 [periplasm] | several | - | - | -
BILR M15 diffusion extracellular to periplasm | BILR M15 [extracellular space] ⇌ BILR M15 [periplasm] | several | - | - | -
Glucuronate transport in via proton symport BILR M15, periplasmatic | BILR M15 [periplasm] + proton [periplasm] → BILR M15 [cytosol] + proton [cytosol] | several | - | - | -
BILR M16 diffusion extracellular to periplasm | BILR M16 [extracellular space] ⇌ BILR M16 [periplasm] | several | - | - | -
Glucuronate transport in via proton symport BILR M16, periplasmatic | BILR M16 [periplasm] + proton [periplasm] → BILR M16 [cytosol] + proton [cytosol] | several | - | - | -
beta-glucuronidase reaction product export BILR M7, periplasmatic | BILR M7 [cytosol] → BILR M7 [periplasm] | several | - | - | -
BILR M7 diffusion extracellular to periplasm | BILR M7 [extracellular space] ⇌ BILR M7 [periplasm] | several | - | - | -
Bosentan Glucuronide diffusion extracellular to periplasm | Bosentan Glucuronide [extracellular space] ⇌ Bosentan Glucuronide [periplasm] | several | - | - | -
Glucuronate transport in via proton symport Bosentan Glucuronide, periplasmatic | Bosentan Glucuronide [periplasm] + proton [periplasm] → Bosentan Glucuronide [cytosol] + proton [cytosol] | several | - | - | -
beta-glucuronidase reaction product export Bosentan, periplasmatic | Bosentan [cytosol] → Bosentan [periplasm] | several | - | - | -
Bosentan diffusion extracellular to periplasm | Bosentan [extracellular space] ⇌ Bosentan [periplasm] | several | - | - | -
Biotin diffusion extracellular to periplasm | Biotin [extracellular space] ⇌ Biotin [periplasm] | several | - | - | -
Biotin uptake via permease (reversible), periplasmatic | Biotin [periplasm] ⇌ Biotin [cytosol] | several | - | - | -
butanesulfonate diffusion extracellular to periplasm | butanesulfonate [extracellular space] ⇌ butanesulfonate [periplasm] | several | - | - | -
butanesulfonate transport via ABC system, periplasmatic | ATP [cytosol] + butanesulfonate [periplasm] + Water [cytosol] → ADP [cytosol] + butanesulfonate [cytosol] + proton [cytosol] + hydrogenphosphate [cytosol] | several | - | - | -
Benzamide transport via proton symport, periplasm | Benzamide [periplasm] + proton [periplasm] ⇌ Benzamide [cytosol] + proton [cytosol] | several | - | - | -
Benzoic Acid Glucuronide diffusion extracellular to periplasm | Benzoic Acid Glucuronide [extracellular space] ⇌ Benzoic Acid Glucuronide [periplasm] | several | - | - | -
Glucuronate transport in via proton symport Benzoic Acid Glucuronide, periplasmatic | Benzoic Acid Glucuronide [periplasm] + proton [periplasm] → Benzoic Acid Glucuronide [cytosol] + proton [cytosol] | several | - | - | -
beta-glucuronidase reaction product export Benzoate, periplasmatic | benzoate [cytosol] → benzoate [periplasm] | several | - | - | -
benzoate diffusion extracellular to periplasm | benzoate [extracellular space] ⇌ benzoate [periplasm] | several | - | - | -
chenodeoxycholate diffusion extracellular to periplasm | chenodeoxycholate [extracellular space] ⇌ chenodeoxycholate [periplasm] | several | - | - | -
Bile acid transport, chenodeoxycholate, periplasmatic | chenodeoxycholate [periplasm] + proton [periplasm] ⇌ chenodeoxycholate [cytosol] + proton [cytosol] | several | - | - | -
calcium(2+) diffusion extracellular to periplasm | calcium(2+) [extracellular space] ⇌ calcium(2+) [periplasm] | several | 3.6.3.8 | - | -
Calcium transport via proton antiport, irreversible, periplasmatic | calcium(2+) [periplasm] + proton [cytosol] → calcium(2+) [cytosol] + proton [periplasm] | several | - | - | -
S-carboxy ibuprofen glucuronide diffusion extracellular to periplasm | S-carboxy ibuprofen glucuronide [extracellular space] ⇌ S-carboxy ibuprofen glucuronide [periplasm] | several | - | - | -
Glucuronate transport in via proton symport (in),S-carboxy ibuprofen glucuronide, periplasmatic | S-carboxy ibuprofen glucuronide [periplasm] + proton [periplasm] → S-carboxy ibuprofen glucuronide [cytosol] + proton [cytosol] | several | - | - | -
beta-glucuronidase reaction product export,S-carboxy ibuprofen, periplasmatic | S-carboxy ibuprofen [cytosol] → S-carboxy ibuprofen [periplasm] | several | - | - | -
S-carboxy ibuprofen diffusion extracellular to periplasm | S-carboxy ibuprofen [extracellular space] ⇌ S-carboxy ibuprofen [periplasm] | several | - | - | -
Cob(I)alamin diffusion extracellular to periplasm | Cob(I)alamin [extracellular space] ⇌ Cob(I)alamin [periplasm] | several | - | - | -
Cob(1)alamin transport via ABC system, periplasmatic | ATP [cytosol] + Cob(I)alamin [periplasm] + Water [cytosol] → ADP [cytosol] + Cob(I)alamin [cytosol] + proton [cytosol] + hydrogenphosphate [cytosol] | several | 3.6.3.33 | - | -
Cobalamin secretion, periplasmatic | Cob(I)alamin [cytosol] → Cob(I)alamin [periplasm] | several | - | - | -
Cob(II)alamin diffusion extracellular to periplasm | Cob(II)alamin [extracellular space] ⇌ Cob(II)alamin [periplasm] | several | - | - | -
Cob(II)alamin transport via ABC system, periplasmatic | ATP [cytosol] + Cob(II)alamin [periplasm] + Water [cytosol] → ADP [cytosol] + Cob(II)alamin [cytosol] + proton [cytosol] + hydrogenphosphate [cytosol] | several | - | - | -
Carbamazepine Glucuronide diffusion extracellular to periplasm | Carbamazepine Glucuronide [extracellular space] ⇌ Carbamazepine Glucuronide [periplasm] | several | - | - | -
Glucuronate transport in via proton symport Carbamazepine Glucuronide, periplasmatic | Carbamazepine Glucuronide [periplasm] + proton [periplasm] → Carbamazepine Glucuronide [cytosol] + proton [cytosol] | several | - | - | -
beta-glucuronidase reaction product export Carbamazepine, periplasmatic | Carbamazepine [cytosol] → Carbamazepine [periplasm] | several | - | - | -
Carbamazepine diffusion extracellular to periplasm | Carbamazepine [extracellular space] ⇌ Carbamazepine [periplasm] | several | - | - | -
cadmium transport out via ABC system, periplasmatic | ATP [cytosol] + Cadmium [cytosol] + Water [cytosol] → ADP [cytosol] + Cadmium [periplasm] + proton [cytosol] + hydrogenphosphate [cytosol] | several | - | - | -
Cadmium diffusion extracellular to periplasm | Cadmium [extracellular space] ⇌ Cadmium [periplasm] | several | - | - | -
CD6168 Glucuronide diffusion extracellular to periplasm | CD6168 Glucuronide [extracellular space] ⇌ CD6168 Glucuronide [periplasm] | several | - | - | -
Glucuronate transport in via proton symport CD6168 Glucuronide, periplasmatic | CD6168 Glucuronide [periplasm] + proton [periplasm] → CD6168 Glucuronide [cytosol] + proton [cytosol] | several | - | - | -
beta-glucuronidase reaction product export CD6168, periplasmatic | CD6168 [cytosol] → CD6168 [periplasm] | several | - | - | -
CD6168 diffusion extracellular to periplasm | CD6168 [extracellular space] ⇌ CD6168 [periplasm] | several | - | - | -
cellobiose diffusion extracellular to periplasm | cellobiose [extracellular space] ⇌ cellobiose [periplasm] | several | - | - | -
cellobiose transport via PEPPyr PTS, periplasmatic | cellobiose [periplasm] + Phosphoenolpyruvate [cytosol] → 6-Phospho-beta-D-glucosyl-(1,4)-D-glucose [cytosol] + Pyruvate [cytosol] | several | - | - | -
L-cysteinylglycine diffusion extracellular to periplasm | L-cysteinylglycine [extracellular space] ⇌ L-cysteinylglycine [periplasm] | several | - | - | -
L-cysteinylglycine transport via ABC system, periplasmatic | ATP [cytosol] + L-cysteinylglycine [periplasm] + Water [cytosol] → ADP [cytosol] + L-cysteinylglycine [cytosol] + proton [cytosol] + hydrogenphosphate [cytosol] | several | - | - | -
Chloramphenicol 3-Glucuronide diffusion extracellular to periplasm | Chloramphenicol 3-Glucuronide [extracellular space] ⇌ Chloramphenicol 3-Glucuronide [periplasm] | several | - | - | -
Glucuronate transport in via proton symport Chloramphenicol 3-Glucuronide, periplasmatic | Chloramphenicol 3-Glucuronide [periplasm] + proton [periplasm] → Chloramphenicol 3-Glucuronide [cytosol] + proton [cytosol] | several | - | - | -
beta-glucuronidase reaction product export Chloramphenicol, periplasmatic | Chloramphenicol [cytosol] → Chloramphenicol [periplasm] | several | - | - | -
Chloramphenicol diffusion extracellular to periplasm | Chloramphenicol [extracellular space] ⇌ Chloramphenicol [periplasm] | several | - | - | -
Cholate diffusion extracellular to periplasm | Cholate [extracellular space] ⇌ Cholate [periplasm] | several | - | - | -
Bile acid transport, cholate, periplasmatic | Cholate [periplasm] + proton [periplasm] ⇌ Cholate [cytosol] + proton [cytosol] | several | - | - | -
Choline diffusion extracellular to periplasm | Choline [extracellular space] ⇌ Choline [periplasm] | several | - | - | -
choline transport via proton symport, reversible, periplasmatic | Choline [periplasm] + proton [periplasm] ⇌ Choline [cytosol] + proton [cytosol] | several | - | - | -
Citrate diffusion extracellular to periplasm | Citrate [extracellular space] ⇌ Citrate [periplasm] | several | - | - | -
Citrate transport via succinate antiport, periplasmatic | Citrate [periplasm] + Succinate [cytosol] ⇌ Citrate [cytosol] + Succinate [periplasm] | several | - | - | -
succinate transport via proton symport (2 H), periplasmatic | 2 proton [periplasm] + Succinate [periplasm] → 2 proton [cytosol] + Succinate [cytosol] | several | - | - | -
Succinate transport via diffusion, periplasmatic | Succinate [cytosol] ⇌ Succinate [periplasm] | several | - | - | -
Succintate transport via proton symport (3 H), periplasmatic | 3 proton [periplasm] + Succinate [periplasm] → 3 proton [cytosol] + Succinate [cytosol] | several | - | - | -
Succinate diffusion extracellular to periplasm | Succinate [extracellular space] ⇌ Succinate [periplasm] | several | - | - | -
iron (III) dicitrate transport via ABC system, periplasmatic | ATP [cytosol] + 2 Citrate [periplasm] + Fe3+ [periplasm] + Water [cytosol] → ADP [cytosol] + 2 Citrate [cytosol] + Fe3+ [cytosol] + proton [cytosol] + hydrogenphosphate [cytosol] | several | - | - | -
Carboxycelecoxib Glucuronide diffusion extracellular to periplasm | Carboxycelecoxib Glucuronide [extracellular space] ⇌ Carboxycelecoxib Glucuronide [periplasm] | several | - | - | -
Glucuronate transport in via proton symport Carboxycelecoxib Glucuronide, periplasmatic | Carboxycelecoxib Glucuronide [periplasm] + proton [periplasm] → Carboxycelecoxib Glucuronide [cytosol] + proton [cytosol] | several | - | - | -
beta-glucuronidase reaction product export Carboxycelecoxib, periplasmatic | Carboxycelecoxib [cytosol] → Carboxycelecoxib [periplasm] | several | - | - | -
Carboxycelecoxib diffusion extracellular to periplasm | Carboxycelecoxib [extracellular space] ⇌ Carboxycelecoxib [periplasm] | several | - | - | -
Celecoxib Glucuronide diffusion extracellular to periplasm | Celecoxib Glucuronide [extracellular space] ⇌ Celecoxib Glucuronide [periplasm] | several | - | - | -
Glucuronate transport in via proton symport Celecoxib Glucuronide, periplasmatic | Celecoxib Glucuronide [periplasm] + proton [periplasm] → Celecoxib Glucuronide [cytosol] + proton [cytosol] | several | - | - | -
beta-glucuronidase reaction product export Celecoxib, periplasmatic | Celecoxib [cytosol] → Celecoxib [periplasm] | several | - | - | -
Celecoxib diffusion extracellular to periplasm | Celecoxib [extracellular space] ⇌ Celecoxib [periplasm] | several | - | - | -
beta-glucuronidase reaction product export Clopidogrel Carboxylic Acid, periplasmatic | Clopidogrel Carboxylic Acid [cytosol] → Clopidogrel Carboxylic Acid [periplasm] | several | - | - | -
Clopidogrel Carboxylic Acid diffusion extracellular to periplasm | Clopidogrel Carboxylic Acid [extracellular space] ⇌ Clopidogrel Carboxylic Acid [periplasm] | several | - | - | -
Clopidogrel Acyl-Beta-D-Glucuronide diffusion extracellular to periplasm | Clopidogrel Acyl-Beta-D-Glucuronide [extracellular space] ⇌ Clopidogrel Acyl-Beta-D-Glucuronide [periplasm] | several | - | - | -
Glucuronate transport in via proton symport Clopidogrel Acyl-Beta-D-Glucuronide, periplasmatic | Clopidogrel Acyl-Beta-D-Glucuronide [periplasm] + proton [periplasm] → Clopidogrel Acyl-Beta-D-Glucuronide [cytosol] + proton [cytosol] | several | - | - | -
Chloride diffusion extracellular to periplasm | Chloride [extracellular space] ⇌ Chloride [periplasm] | several | - | - | -
Major Facilitator(MFS) TCDB:2.A.1.14.6, periplasmatic | Chloride [periplasm] ⇌ Chloride [cytosol] | several | - | - | -
carbon dioxide diffusion extracellular to periplasm | Carbon dioxide [extracellular space] ⇌ Carbon dioxide [periplasm] | several | - | - | -
CO2 Transporter via Diffusion, periplasmatic | Carbon dioxide [periplasm] ⇌ Carbon dioxide [cytosol] | several | - | - | -
Co2+ diffusion extracellular to periplasm | Co2+ [extracellular space] ⇌ Co2+ [periplasm] | several | - | - | -
cobalt transport in/out via permease (no H+), periplasmatic | Co2+ [cytosol] ⇌ Co2+ [periplasm] | several | - | - | -
L-Carnitine diffusion extracellular to periplasm | L-Carnitine [extracellular space] ⇌ L-Carnitine [periplasm] | several | - | - | -
Carnitine/butyrobetaine antiporter, periplasmatic | L-Carnitine [periplasm] + gamma-butyrobetaine [cytosol] ⇌ L-Carnitine [cytosol] + gamma-butyrobetaine [periplasm] | several | - | - | -
gamma-butyrobetaine diffusion extracellular to periplasm | gamma-butyrobetaine [extracellular space] ⇌ gamma-butyrobetaine [periplasm] | several | - | - | -
beta-glucuronidase reaction product export cerivastatin-M1, periplasmatic | cerivastatin-M1 [cytosol] → cerivastatin-M1 [periplasm] | several | - | - | -
cerivastatin-M1 diffusion extracellular to periplasm | cerivastatin-M1 [extracellular space] ⇌ cerivastatin-M1 [periplasm] | several | - | - | -
beta-glucuronidase reaction product export cerivastatin-M23, periplasmatic | cerivastatin-M23 [cytosol] → cerivastatin-M23 [periplasm] | several | - | - | -
cerivastatin-M23 diffusion extracellular to periplasm | cerivastatin-M23 [extracellular space] ⇌ cerivastatin-M23 [periplasm] | several | - | - | -
cytosine diffusion extracellular to periplasm | cytosine [extracellular space] ⇌ cytosine [periplasm] | several | - | - | -
cytosine transport in via proton symport, periplasmatic | cytosine [periplasm] + proton [periplasm] → cytosine [cytosol] + proton [cytosol] | several | - | - | -
crotonobetaine diffusion extracellular to periplasm | crotonobetaine [extracellular space] ⇌ crotonobetaine [periplasm] | several | - | - | -
Crotonobetaine transport, periplasmatic | crotonobetaine [cytosol] → crotonobetaine [periplasm] | several | - | - | -
Cu2+ diffusion extracellular to periplasm | Cu2+ [extracellular space] ⇌ Cu2+ [periplasm] | several | - | - | -
Copper transport via ABC system, periplasmatic | ATP [cytosol] + Cu2+ [periplasm] + Water [cytosol] → ADP [cytosol] + Cu2+ [cytosol] + proton [cytosol] + hydrogenphosphate [cytosol] | several | - | - | -
Copper export via ATPase, periplasmatic | ATP [cytosol] + Cu2+ [cytosol] + Water [cytosol] → ADP [cytosol] + Cu2+ [periplasm] + proton [cytosol] + hydrogenphosphate [cytosol] | several | - | - | -
cerivastatin-M1-glucuronide diffusion extracellular to periplasm | cerivastatin-M1-glucuronide [extracellular space] ⇌ cerivastatin-M1-glucuronide [periplasm] | several | - | - | -
Glucuronate transport in via proton symport cerivastatin-M1-glucuronide, periplasmatic | cerivastatin-M1-glucuronide [periplasm] + proton [periplasm] → cerivastatin-M1-glucuronide [cytosol] + proton [cytosol] | several | - | - | -